MetaCyc:1,4-dihydroxy-2-naphthoate biosynthesis II (plants) in an organism or community that the file does not name
Subsystem of Model Exported from COBRA Toolbox (emilpaulitz/PCM), a genome-scale metabolic model of an organism or community that the file does not name. It holds 10 reactions and 2 genes.

- 2-Succinylbenzoyl-CoA => H2O, water + 1,4-Dihydroxy-2-naphthoyl-CoA in the chloroplast. 4-(2-carboxyphenyl)-4-oxobutanoyl-CoA dehydratase (cyclizing), no gene assigned. Evidence and GPR from Uniprot or BRENDA
- H2O, water + 1,4-Dihydroxy-2-naphthoyl-CoA => 4 H+, proton + 1,4-Dihydroxy-2-naphthoate + Coenzyme A in the chloroplast. 1,4-dihydroxy-2-naphthoyl-CoA hydrolase, no gene assigned.
- 2 H+, proton + Chorismate => Isochorismate in the chloroplast. chorismate hydroxymutase, encoded by ATJea_1G27540.
- Isochorismate => 2 H+, proton + Chorismate in the chloroplast. chorismate hydroxymutase (reversible), encoded by ATJea_1G27540.
- 2 H+, proton + Chorismate => Isochorismate in the chloroplast. chorismate hydroxymutase, encoded by ATJea_1G67050.
- Isochorismate => 2 H+, proton + Chorismate in the chloroplast. chorismate hydroxymutase (reversible), encoded by ATJea_1G67050.
- 4 H+, proton + 1,4-Dihydroxy-2-naphthoate + Coenzyme A => H2O, water + 1,4-Dihydroxy-2-naphthoyl-CoA in the chloroplast. 1,4-dihydroxy-2-naphthoyl-CoA hydrolase (reversible), no gene assigned.
- alpha-Ketoglutarate, 2-Oxoglutarate + 2 H+, proton + Isochorismate => 2-Succinyl-5-enolpyruvyl-6-hydroxy-3-cyclohexene-1-carboxylate + CO2, carbon dioxide in the chloroplast. 2-succinyl-5-enolpyruvyl-6-hydroxy-3-cyclohexene-1-carboxylate synthase, no gene assigned. Imported from aragem model, gpr from Uniprot
- 2-Succinyl-5-enolpyruvyl-6-hydroxy-3-cyclohexene-1-carboxylate => Pyruvate + H+, proton + (1R,6R)-6-Hydroxy-2-succinylcyclohexa-2,4-diene-1-carboxylate in the chloroplast. 2-succinyl-6-hydroxy-2,4-cyclohexadiene-1-carboxylate synthase, no gene assigned. Imported from aragem model, gpr from Uniprot
- (1R,6R)-6-Hydroxy-2-succinylcyclohexa-2,4-diene-1-carboxylate => H2O, water + 2-Succinylbenzoate in the chloroplast. (1R,6R)-6-hydroxy-2-succinylcyclohexa-2,4-diene-1-carboxylate hydrolyase (2-succinylbenzoate-forming), no gene assigned. Imported from aragem model, gpr from Uniprot

Genes: ATJea_1G27540, ATJea_1G67050